AGORA2 Escherichia coli P0304777 14: Biotin metabolism
Organism: Escherichia coli P0304777 14
17 reactions and 9 genes.

reaction | equation | compartment | EC | gene rule | PMID
AOXSr: 8-amino-7-oxononanoate synthase | L-alanine + H+ + Pimeloyl-CoA ⇌ 8-Amino-7-oxononanoate + CO2 + CoA | cytosol | 2.3.1.47 | - | -
AMAOTr: adenosylmethionine-8-amino-7-oxononanoate transaminase | 8-Amino-7-oxononanoate + S-Adenosyl-L-methionine ⇌ S-Adenosyl-4-methylthio-2-oxobutanoate + 7,8-Diaminononanoate | cytosol | 2.6.1.62 | 1116175.3.1054.peg | -
DBTS: dethiobiotin synthase | ATP + CO2 + 7,8-Diaminononanoate → ADP + Dethiobiotin + 3 H+ + phosphate | cytosol | 6.3.3.3 | 1116175.3.1058.peg or 1116175.3.1952.peg | -
BTS4: Biotin synthase | S-Adenosyl-L-methionine + Dethiobiotin + Sulfur → Biotin + 5-Deoxyadenosine + H+ + L-methionine | cytosol | 2.8.1.6 | 1116175.3.1055.peg | -
BSORx: Biotin sulfoxide reductase | d-biotin d-sulfoxide + H+ + NADH → Biotin + H2O + NAD+ | cytosol | 1.-.-.- | ECP030477714_RS20745 | -
BSORy: Biotin sulfoxide reductase | d-biotin d-sulfoxide + H+ + NADPH → Biotin + H2O + NADP+ | cytosol | 1.-.-.- | ECP030477714_RS20745 | -
BTNCLi: biotin-carboxyl-carrier-protein:carbon-dioxide ligase (ADP-forming) | Holocarboxylase (biotin covalent bound to Lys residue of apoC) + ATP + Bicarbonate → ADP + Carboxybiotin-carboxyl-carrier protein + H+ + phosphate | cytosol | - | ECP030477714_RS19335 and unknown gene and ECP030477714_RS01125 and ECP030477714_RS19330 | -
MALCOAMT: Malonyl-CoA methyltransferase BioC | S-Adenosyl-L-methionine + Malonyl-CoA → S-Adenosyl-L-homocysteine + Malonyl-CoA methyl ester | cytosol | 2.1.1.197 | - | -
MALCOACD: Malonyl-CoA condensation catalyzed by FabH | H+ + Malonyl-[acyl-carrier protein] + Malonyl-CoA methyl ester → 3-ketoglutaryl-ACP methyl ester + CO2 + CoA | cytosol | - | - | -
3OAACPR1: 3-ketoacyl-ACP-reductase (FabG) | 3-ketoglutaryl-ACP methyl ester + H+ + NADPH → 3-hydroxyglutaryl-ACP methyl ester + NADP+ | cytosol | - | - | -
3HACPR1: 3-hydroxyacyl-ACP-dehydratase (FabZ) | 3-hydroxyglutaryl-ACP methyl ester → Enoylglutaryl-ACP methyl ester + H2O | cytosol | - | - | -
EACPR1: Enoyl-ACP-reductase (FabI) | Enoylglutaryl-ACP methyl ester + H+ + NADPH → Glutaryl-ACP methyl ester + NADP+ | cytosol | - | - | -
GACPCD: Glutaryl-ACP condensation catalyzed by FabB or FabF | Glutaryl-ACP methyl ester + H+ + Malonyl-[acyl-carrier protein] → 3-ketopimeloyl-ACP methyl ester + acyl carrier protein + CO2 | cytosol | - | - | -
3OAACPR2: 3-ketoacyl-ACP-reductase (FabG) | 3-ketopimeloyl-ACP methyl ester + H+ + NADPH → 3-hydroxypimeloyl-ACP methyl ester + NADP+ | cytosol | - | - | -
3HACPR2: 3-hydroxyacyl-ACP-dehydratase (FabZ) | 3-hydroxypimeloyl-ACP methyl ester → Enoylpimeloyl-ACP methyl ester + H2O | cytosol | - | - | -
EACPR2: Enoyl-ACP-reductase (FabI) | Enoylpimeloyl-ACP methyl ester + H+ + NADPH → NADP+ + Pimeloyl-ACP methyl ester | cytosol | - | - | -
PMACPME: Cleavage of ester from pimeloyl-ACP methyl ester (BioH) | H2O + Pimeloyl-ACP methyl ester → H+ + methanol + Pimeloyl-ACP | cytosol | 3.1.1.85 | 1116175.3.3929_4.peg | -